One subsystem of AGORA2 Bacteroides vulgatus ATCC 8482, a genome-scale metabolic model of Bacteroides vulgatus ATCC 8482, version 2.01: 5 reactions and 8 genes.

reaction | equation | compartment | EC | gene rule | PMID
Arogenate dehydrogenase (NAD+) | L-Arogenate + NAD+ <-> CO2 + NADH + L-tyrosine | cytosol | 1.3.1.43 | 435590.9.2132_24.peg | -
2-iminoacetate synthase | S-Adenosyl-L-methionine + NADPH + L-tyrosine <-> 5-Deoxyadenosine + H+ + Iminoglycine + L-methionine + NADP+ + p-Cresol | cytosol | - | 435590.9.360.peg or 435590.9.3649.peg | -
Tyrosine Transaminase | 2-Oxoglutarate + L-tyrosine <-> 3-(4-hydroxyphenyl)pyruvate + L-glutamate | cytosol | 2.6.1.1, 2.6.1.5, 2.6.1.57, 2.6.1.9 | 435590.9.148_21.peg or 435590.9.2134_21_16.peg or 435590.9.2134_21_16.peg or 435590.9.2440_20.peg or 435590.9.910_20.peg | -
prephenate dehydrogenase | NAD+ + Prephenate -> 3-(4-hydroxyphenyl)pyruvate + CO2 + NADH | cytosol | 1.3.1.12 | 435590.9.2132_24.peg | -
PrephenateNADP+ oxidoreductase(decarboxylating) | NADP+ + Prephenate -> 3-(4-hydroxyphenyl)pyruvate + CO2 + NADPH | cytosol | 1.3.1.13 | 435590.12.peg.2204 | -

Subsystem: Tyrosine metabolism